Heme synthesis in Staphylococcus aureus M0622
Subsystem of AGORA2 Staphylococcus aureus M0622, a genome-scale metabolic model of Staphylococcus aureus M0622, version 2.01. It holds 10 reactions and 10 genes.

1. glutamate-1-semialdehyde aminotransferase, EC 5.4.3.8
   L-Glutamate 1-semialdehyde ⇌ 5-Amino-4-oxopentanoate  (cytosol)
   Genes: U33_RS11760 or U33_RS12880

2. Porphobilinogen Synthase, EC 4.2.1.24
   2 5-Amino-4-oxopentanoate → 2 H2O + H+ + Porphobilinogen  (cytosol)
   Genes: U33_RS11765

3. Hydroxymethylbilane Synthase, EC 2.5.1.61, 4.3.1.8
   H2O + 4 Porphobilinogen → Hydroxymethylbilane + 4 Ammonium  (cytosol)
   Genes: U33_RS11775

4. Uroporphyrinogen-Iii Synthase, EC 4.2.1.75
   Hydroxymethylbilane → H2O + Uroporphyrinogen III  (cytosol)
   Genes: U33_RS11770

5. Uroporphyrinogen Decarboxylase (Uroporphyrinogen Iii), EC 4.1.1.37
   4 H+ + Uroporphyrinogen III → 4 CO2 + Coproporphyrinogen III  (cytosol)
   Genes: U33_RS12600

6. Coproporphyrinogen Oxidase (O2 Required), EC 1.3.3.3
   Coproporphyrinogen III + 2 H+ + O2 → 2 CO2 + 2 H2O + Protoporphyrinogen IX  (cytosol)
   Genes: U33_RS11360

7. protoporphyrin hydrolase, EC 1.3.3.4
   3 O2 + 2 Protoporphyrinogen IX → 6 H2O + 2 Protoporphyrin  (cytosol)
   Genes: U33_RS12590

8. Ferrochelatase, Cytosol
   Fe2+ + Protoporphyrin → 2 H+ + Protoheme  (cytosol)
   Genes: U33_RS12595

9. Heme O synthase, EC 2.5.1.-
   Farnesyl diphosphate + H2O + Protoheme → Heme O + Diphosphate  (cytosol)
   Genes: U33_RS09055

10. uroporphyrinogen decarboxylase (uroporphyrinogen I), EC 4.1.1.37
   UroporphyrinogenI + 4 H+ → 4 CO2 + Coproporphyrinogen I  (cytosol)
   Genes: U33_RS12600

Genes: U33_RS11360, U33_RS12595, U33_RS11760, U33_RS12880, U33_RS09055, U33_RS11775, U33_RS11765, U33_RS12590, U33_RS11770, U33_RS12600